One subsystem of AGORA2 Streptococcus agalactiae GB00975, a genome-scale metabolic model of Streptococcus agalactiae GB00975, version 2.01: 7 reactions and 7 genes.

- 4-Phospho-D-erythronate + NAD+ <-> H+ + NADH + 2-Oxo-3-hydroxy-4-phosphobutanoate in the cytosol. Erythronate 4-phosphate (4per) dehydrogenase (EC 1.1.1.290), encoded by 1154965.3.1561_4.peg.
- L-glutamate + 2-Oxo-3-hydroxy-4-phosphobutanoate <-> 2-Oxoglutarate + O-Phospho-4-hydroxy-L-threonine in the cytosol. O-Phospho-4-hydroxy-L-threonine:2-oxoglutarate aminotransferase (EC 2.6.1.52), encoded by 1154965.3.1559.peg.
- H2O + O-Phospho-4-hydroxy-L-threonine -> 4-Hydroxy-L-threonine + phosphate in the cytosol. 4-Hydroxy-L-threonine synthase (EC 4.2.3.1), encoded by SAG0374_RS115905 or WP_001029128.1.
- Glyceraldehyde 3-phosphate + L-glutamine + D-ribulose 5-phosphate(2-) -> L-glutamate + 3 H2O + H+ + phosphate + Pyridoxal 5-phosphate in the cytosol. Pyridoxine biosynthesis glutamine amidotransferase (EC 2.4.2.-), no gene assigned.
- ATP + Pyridoxamine -> ADP + H+ + Pyridoxamine 5-phosphate in the cytosol. Pyridoxamine Kinase (EC 2.7.1.35), encoded by WP_001220329.1 or SAG0374_RS117390.
- ATP + Pyridoxal -> ADP + H+ + Pyridoxal 5-phosphate in the cytosol. Pyridoxal Kinase (EC 2.7.1.35), encoded by 1154965.3.1369_12.peg.
- ATP + Pyridoxine -> ADP + H+ + Pyridoxine 5-phosphate in the cytosol. Pyridoxine Kinase (EC 2.7.1.35), encoded by WP_001220329.1 or SAG0374_RS117390.

Subsystem: Vitamin B6 metabolism